One subsystem of AGORA2 Escherichia coli 99 1805, a genome-scale metabolic model of Escherichia coli 99 1805, version 2.01: 3 reactions and 2 genes.

1. 6, 7-Dihydropteridine Reductase, EC 1.5.1.34
   6,7-dihydrobiopterin + proton + Nicotinamide adenine dinucleotide - reduced => Nicotinamide adenine dinucleotide + 5,6,7,8-tetrahydrobiopterin  (cytosol)
   Genes: BC69_RS03440

2. GTP Cyclohydrolase I, EC 3.5.4.16
   GTP + Water => 7,8-dihydroneopterin 3-triphosphate(4-) + Formate + proton  (cytosol)
   Genes: 1005436.3.2609_1.peg

3. NADPH:6, 7-Dihydropteridine Oxidoreductase Ec:1.5.1.34
   6,7-dihydrobiopterin + proton + Nicotinamide adenine dinucleotide phosphate - reduced => Nicotinamide adenine dinucleotide phosphate + 5,6,7,8-tetrahydrobiopterin  (cytosol)
   Genes: BC69_RS03440

Genes: BC69_RS03440, 1005436.3.2609_1.peg

Subsystem: Tetrahydrobiopterin metabolism